One subsystem of AGORA2 Escherichia coli KTE77, a genome-scale metabolic model of Escherichia coli KTE77, version 2.01: 6 reactions and 5 genes.

- Apigenin 7-O-beta-D-glucoside + UDP-apiose <-> Apigenin 7-O-[beta-D-apiosyl-(1->2)-beta-D-glucoside] + H+ + UDP in the cytosol. UDP-apiose:apigenin 7-O-beta-D-glucoside 2-O-beta-D-apiofuranosyltransferase, encoded by A1UQ_RS17910.
- L-arabinose + ATP <-> ADP + beta-L-Arabinose 1-phosphate in the cytosol. ATP:L-arabinose 1-phosphotransferase, encoded by WP_000144073.1 or A1UQ_RS00505.
- H2O + Melibiose -> D-Galactose + D-glucose in the cytosol. a-galactosidase (melibiose) (EC 3.2.1.22), encoded by A1UQ_RS21325. MetaNetX MNXR93706.
- H2O + Stachyose <-> D-Galactose + Raffinose in the cytosol. a-galactosidase (stachyose) (EC 3.2.1.22), encoded by A1UQ_RS21325. MetaNetX MNXR35877.
- H2O + Raffinose -> D-Galactose + Sucrose in the cytosol. Raffinose galactohydrolase (EC 3.2.1.22), encoded by A1UQ_RS21325. MetaNetX MNXR32322.
- H2O + Sucrose -> D-Fructose + D-glucose in the cytosol. sucrose hydrolyzing enzyme (EC 3.2.1.26), encoded by A1UQ_RS16510. MetaNetX MNXR93687.

Genes: A1UQ_RS17910, WP_000144073.1, A1UQ_RS00505, A1UQ_RS21325, A1UQ_RS16510

Subsystem: Plant polysaccharide degradation